Peroxisome - Streptomyces sp. JL1001
KEGG pathway stpj04146
Organism: Streptomyces sp. JL1001 (Prokaryotes > Bacteria > Actinomycetota > Streptomyces)
Derived from the reference map by orthology, which does not show that the pathway is active here.
Only part of this genome's gene assignments is listed here.
Class: Cellular Processes > Transport and catabolism

[Genes]
  nudC (R1Y80_25125): NAD+ diphosphatase [K03426; EC 3.6.1.22]
